Pathway: Pantothenate and CoA biosynthesis - Cupriavidus necator H16
KEGG pathway reh00770
Organism: Cupriavidus necator H16 (Prokaryotes > Bacteria > Betaproteobacteria > Cupriavidus)
Projected from a reference pathway through KEGG orthologs, so not all of it need apply to this organism.
Class: Metabolism > Metabolism of cofactors and vitamins

[Pantothenate biosynthesis, valine/L-aspartate => pantothenate (module M00119, complete in this genome)]
(1) L-Valine <=> 3-Methyl-2-oxobutanoic acid. L-Valine + 2-Oxoglutarate <=> 3-Methyl-2-oxobutanoic acid + L-Glutamate (R01214, EC 2.6.1.42). Catalysed by branched-chain amino acid aminotransferase: h16_A0561 (H16_A0561).
(2) 3-Methyl-2-oxobutanoic acid => 2-Dehydropantoate. 5,10-Methylenetetrahydrofolate + 3-Methyl-2-oxobutanoic acid + H2O <=> Tetrahydrofolate + 2-Dehydropantoate (R01226, EC 2.1.2.11). Catalysed by 3-methyl-2-oxobutanoate hydroxymethyltransferase: panB (H16_A3084).
(3) 2-Dehydropantoate <=> (R)-Pantoate. (R)-Pantoate + NADP+ <=> 2-Dehydropantoate + NADPH + H+ (R02472, EC 1.1.1.169). Catalysed by 2-dehydropantoate 2-reductase: apbA1 (H16_A1715), apbA2 (H16_B1719), apbA3 (H16_B1769).
(4) New starting compound: L-Aspartate => beta-Alanine. L-Aspartate <=> beta-Alanine + CO2 (R00489, EC 4.1.1.11). Catalysed by aspartate 1-decarboxylase: panD (H16_A3129).
(5) (R)-Pantoate + beta-Alanine => Pantothenate. ATP + (R)-Pantoate + beta-Alanine <=> AMP + Diphosphate + Pantothenate (R02473, EC 6.3.2.1). Catalysed by pantoate--beta-alanine ligase: h16_A2959 (H16_A2959).

[Coenzyme A biosynthesis, pantothenate => CoA (module M00120, complete in this genome)]
(1) Pantothenate => D-4'-Phosphopantothenate. ATP + Pantothenate <=> ADP + D-4'-Phosphopantothenate (R03018, EC 2.7.1.33). Catalysed by type III pantothenate kinase: h16_A0136 (H16_A0136).
(2) D-4'-Phosphopantothenate => (R)-4'-Phosphopantothenoyl-L-cysteine. CTP + D-4'-Phosphopantothenate + L-Cysteine <=> CMP + Diphosphate + (R)-4'-Phosphopantothenoyl-L-cysteine (R04231, EC 6.3.2.5). Catalysed by phosphopantothenoylcysteine decarboxylase / phosphopantothenate---cysteine ligase: dfp (H16_A3048).
(3) (R)-4'-Phosphopantothenoyl-L-cysteine => Pantetheine 4'-phosphate. (R)-4'-Phosphopantothenoyl-L-cysteine <=> Pantetheine 4'-phosphate + CO2 (R03269, EC 4.1.1.36). Catalysed by phosphopantothenoylcysteine decarboxylase / phosphopantothenate---cysteine ligase: dfp.
(4) Pantetheine 4'-phosphate <=> Dephospho-CoA. ATP + Pantetheine 4'-phosphate <=> Diphosphate + Dephospho-CoA (R03035, EC 2.7.7.3). Catalysed by pantetheine-phosphate adenylyltransferase: h16_A0367 (H16_A0367).
(5) Dephospho-CoA => CoA. ATP + Dephospho-CoA <=> ADP + CoA (R00130, EC 2.7.1.24). Catalysed by dephospho-CoA kinase: coaE (H16_A3258).

[Further reactions]
  3-Aminopropanal => beta-Alanine. 3-Aminopropanal + NAD+ + H2O <=> beta-Alanine + NADH + H+ (R00904, EC 1.2.1.3). Catalysed by aldehyde dehydrogenase (NAD+): h16_A0745 (H16_A0745), h16_A1919 (H16_A1919), h16_B0421 (H16_B0421), h16_B0737 (H16_B0737), h16_B1534 (H16_B1534), h16_B1735 (H16_B1735), h16_B1751 (H16_B1751), h16_B1835 (H16_B1835).
  CoA + Apo-[acyl-carrier protein] => Acyl-carrier protein + Adenosine 3',5'-bisphosphate. CoA + Apo-[acyl-carrier protein] <=> Adenosine 3',5'-bisphosphate + Acyl-carrier protein (R01625, EC 2.7.8.7, 2.7.8.-). Catalysed by holo-[acyl-carrier protein] synthase: acpS (H16_A2551); 4'-phosphopantetheinyl transferase: h16_B1691 (H16_B1691).
  Pyruvate => (S)-2-Acetolactate. (S)-2-Acetolactate + CO2 <=> 2 Pyruvate (R00226, EC 2.2.1.6). Catalysed by acetolactate synthase I/II/III large subunit: ilvB (H16_A1035), h16_A2231 (H16_A2231), h16_B0313 (H16_B0313), h16_B0589 (H16_B0589), h16_B0735 (H16_B0735), h16_B2452 (H16_B2452); acetolactate synthase I/III small subunit: ilvH (H16_A1036).
  (S)-2-Acetolactate => (R)-2,3-Dihydroxy-3-methylbutanoate. (R)-2,3-Dihydroxy-3-methylbutanoate + NADP+ <=> (S)-2-Acetolactate + NADPH + H+ (R04439, EC 1.1.1.86). Catalysed by ketol-acid reductoisomerase: ilvC (H16_A1037).
  (R)-2,3-Dihydroxy-3-methylbutanoate => 3-Methyl-2-oxobutanoic acid. (R)-2,3-Dihydroxy-3-methylbutanoate <=> 3-Methyl-2-oxobutanoic acid + H2O (R04441, EC 4.2.1.9). Catalysed by dihydroxy-acid dehydratase: h16_A2987 (H16_A2987), h16_B0280 (H16_B0280).
  5,6-Dihydrouracil => 3-Ureidopropionate. 5,6-Dihydrouracil + H2O <=> 3-Ureidopropionate (R02269, EC 3.5.2.2). Catalysed by dihydropyrimidinase: h16_A0068 (H16_A0068), h16_A3075 (H16_A3075).
  3-Ureidopropionate => beta-Alanine. 3-Ureidopropionate + H2O <=> beta-Alanine + CO2 + Ammonia (R00905, EC 3.5.1.6). Catalysed by beta-ureidopropionase / N-carbamoyl-L-amino-acid hydrolase: h16_A1465 (H16_A1465), h16_A1475 (H16_A1475), h16_A1734 (H16_A1734), h16_B2014 (H16_B2014), h16_B2069 (H16_B2069).
  Pantetheine => Pantetheine 4'-phosphate. ATP + Pantetheine <=> ADP + Pantetheine 4'-phosphate (R02971, EC 2.7.1.33). Catalysed by type III pantothenate kinase: h16_A0136.
  N-((R)-Pantothenoyl)-L-cysteine => (R)-4'-Phosphopantothenoyl-L-cysteine. ATP + N-((R)-Pantothenoyl)-L-cysteine <=> ADP + (R)-4'-Phosphopantothenoyl-L-cysteine (R04391, EC 2.7.1.33). Catalysed by type III pantothenate kinase: h16_A0136.

[Modules complete in this genome]
  Valine/isoleucine biosynthesis, pyruvate => valine / 2-oxobutanoate => isoleucine (M00019)
  Pantothenate biosynthesis, valine/L-aspartate => pantothenate (M00119)
  Coenzyme A biosynthesis, pantothenate => CoA (M00120)
